One subsystem of AGORA 1.03 Veillonella sp. 3_1_44, a genome-scale metabolic model of Veillonella sp. 3_1_44: 18 reactions and 3 genes.

reaction | equation | compartment | EC | gene rule | PMID
Hydrolysis of L-alanyl-L-aspartate | L-alanyl-L-aspartate + H2O <-> L-alanine + L-aspartate(1-) | cytosol | - | 457416.3.peg.1176 or 457416.3.peg.1498 or 457416.3.peg.303 | -
Hydrolysis of L-alanyl-L-glutamine | L-alanyl-L-glutamine + H2O <-> L-alanine + L-glutamine | cytosol | - | 457416.3.peg.1176 or 457416.3.peg.1498 or 457416.3.peg.303 | -
Hydrolysis of L-alanyl-L-glutamate | L-alanyl-L-glutamate + H2O <-> L-alanine + L-glutamate(1-) | cytosol | - | 457416.3.peg.1176 or 457416.3.peg.1498 or 457416.3.peg.303 | -
Hydrolysis of L-alanylglycine | L-alanylglycine + H2O <-> L-alanine + Glycine | cytosol | - | 457416.3.peg.1176 or 457416.3.peg.1498 or 457416.3.peg.303 | -
Hydrolysis of L-alanyl-L-histidine | L-alanyl-L-histidine + H2O <-> L-alanine + L-histidine | cytosol | - | 457416.3.peg.1176 or 457416.3.peg.1498 or 457416.3.peg.303 | -
Hydrolysis of L-alanyl-L-leucine | L-alanyl-L-leucine + H2O <-> L-alanine + L-leucine | cytosol | - | 457416.3.peg.1176 or 457416.3.peg.1498 or 457416.3.peg.303 | -
Hydrolysis of L-alanyl-L-threonine | L-alanyl-L-threonine + H2O <-> L-alanine + L-threonine | cytosol | - | 457416.3.peg.1176 or 457416.3.peg.1498 or 457416.3.peg.303 | -
Hydrolysis of L-methionyl-L-alanine | H2O + L-methionyl-L-alanine <-> L-alanine + L-methionine | cytosol | - | 457416.3.peg.1176 or 457416.3.peg.1498 or 457416.3.peg.303 | -
Hydrolysis of Glycyl-L-methionine | Glycyl-L-methionine + H2O <-> Glycine + L-methionine | cytosol | - | 457416.3.peg.1176 or 457416.3.peg.1498 or 457416.3.peg.303 | -
Hydrolysis of Glycyl-L-asparagine | Glycyl-L-asparagine + H2O <-> L-asparagine + Glycine | cytosol | - | 457416.3.peg.1176 or 457416.3.peg.1498 or 457416.3.peg.303 | -
Hydrolysis of Glycyl-L-aspartate | Glycyl-L-aspartate + H2O <-> L-aspartate(1-) + Glycine | cytosol | - | 457416.3.peg.1176 or 457416.3.peg.1498 or 457416.3.peg.303 | -
Hydrolysis of Glycyl-L-glutamine | Glycyl-L-glutamine + H2O <-> L-glutamine + Glycine | cytosol | - | 457416.3.peg.1176 or 457416.3.peg.1498 or 457416.3.peg.303 | -
Hydrolysis of Glycyl-L-glutamate | Glycyl-L-glutamate + H2O <-> L-glutamate(1-) + Glycine | cytosol | - | 457416.3.peg.1176 or 457416.3.peg.1498 or 457416.3.peg.303 | -
Hydrolysis of Glycylleucine | Glycylleucine + H2O <-> Glycine + L-leucine | cytosol | 3.4.11.2 | 457416.3.peg.1176 or 457416.3.peg.1498 or 457416.3.peg.303 | -
Hydrolysis of Glycylphenylalanine | Glycylphenylalanine + H2O <-> Glycine + L-phenylalanine | cytosol | 3.4.11.2, 3.4.13 | 457416.3.peg.1176 or 457416.3.peg.1498 or 457416.3.peg.303 | -
Hydrolysis of Prolylglycine | Glycylproline + H2O <-> Glycine + L-proline | cytosol | 3.4.13.18 | 457416.3.peg.1176 or 457416.3.peg.1498 or 457416.3.peg.303 | -
Hydrolysis of Glycyl-L-tyrosine | Glycyl-L-tyrosine + H2O <-> Glycine + L-tyrosine | cytosol | - | 457416.3.peg.1176 or 457416.3.peg.1498 or 457416.3.peg.303 | -
Gly-Cys aminopeptidase | Gly-Cys + H2O -> L-cysteine + Glycine | cytosol | - | 457416.3.peg.1176 or 457416.3.peg.1498 or 457416.3.peg.303 | -

Genes: 457416.3.peg.1176, 457416.3.peg.1498, 457416.3.peg.303

Subsystem: Peptide metabolism